A KEGG organism pathway
Organism: Aegicerorhabdus qinzhovensis (Prokaryotes > Bacteria > other Gammaproteobacteria > Aegicerorhabdus)
Genes are placed on KEGG's reference pathway by orthology. The organism may not use every step.
Only part of this genome's gene assignments is listed here.

Reactions
* 3-Oxo-OPC8-CoA <=> OPC6-CoA. OPC6-CoA + Acetyl-CoA <=> CoA + 3-Oxo-OPC8-CoA (R07891, EC 2.3.1.16). Catalysed by acetyl-CoA acyltransferase: fadA (WDB71_00050).
* 3-Oxo-OPC6-CoA <=> OPC4-CoA. OPC4-CoA + Acetyl-CoA <=> CoA + 3-Oxo-OPC6-CoA (R07895, EC 2.3.1.16). Catalysed by acetyl-CoA acyltransferase: fadA.
* 3-Oxo-OPC4-CoA <=> (+)-7-Isojasmonic acid CoA. (+)-7-Isojasmonic acid CoA + Acetyl-CoA <=> CoA + 3-Oxo-OPC4-CoA (R07899, EC 2.3.1.16). Catalysed by acetyl-CoA acyltransferase: fadA.
* Acetyl-CoA <=> Acetoacetyl-CoA. 2 Acetyl-CoA <=> CoA + Acetoacetyl-CoA (R00238, EC 2.3.1.16). Catalysed by acetyl-CoA acyltransferase: fadA.
* D-erythro-1-(Imidazol-4-yl)glycerol 3-phosphate <=> 3-(Imidazol-4-yl)-2-oxopropyl phosphate. D-erythro-1-(Imidazol-4-yl)glycerol 3-phosphate <=> 3-(Imidazol-4-yl)-2-oxopropyl phosphate + H2O (R03457, EC 4.2.1.19). Catalysed by imidazoleglycerol-phosphate dehydratase / histidinol-phosphatase: hisB (WDB71_05340).
* L-Histidinol phosphate <=> L-Histidinol. L-Histidinol phosphate + H2O <=> L-Histidinol + Orthophosphate (R03013, EC 3.1.3.15). Catalysed by imidazoleglycerol-phosphate dehydratase / histidinol-phosphatase: hisB.
* L-Glutamyl-tRNA(Glu) <=> (S)-4-Amino-5-oxopentanoate. L-Glutamyl-tRNA(Glu) + NADPH + H+ <=> (S)-4-Amino-5-oxopentanoate + tRNA(Glu) + NADP+ (R04109, EC 1.2.1.70). Catalysed by glutamyl-tRNA reductase: hemA (WDB71_04360).
* Uroporphyrinogen III <=> Coproporphyrinogen III. Uroporphyrinogen III <=> Coproporphyrinogen III + 4 CO2 (R03197, EC 4.1.1.37). Catalysed by uroporphyrinogen decarboxylase: hemE (WDB71_13835).
* Glycine <=> Ammonia. Glycine + Tetrahydrofolate + NAD+ <=> 5,10-Methylenetetrahydrofolate + Ammonia + CO2 + NADH + H+ (R01221, EC 1.4.1.27). Catalysed by dihydrolipoyl dehydrogenase: lpdA (WDB71_01840); glycine cleavage system T protein (aminomethyltransferase): gcvT (WDB71_02300).
* GTP <=> 2,5-Diamino-6-(5-phospho-D-ribosylamino)pyrimidin-4(3H)-one. GTP + 4 H2O <=> Formate + 2,5-Diamino-6-(5-phospho-D-ribosylamino)pyrimidin-4(3H)-one + 2 Orthophosphate (R00425, EC 3.5.4.25). Catalysed by 3,4-dihydroxy 2-butanone 4-phosphate synthase / GTP cyclohydrolase II: ribBA (WDB71_02725).
* D-Ribulose 5-phosphate <=> L-3,4-Dihydroxybutan-2-one 4-phosphate. D-Ribulose 5-phosphate <=> L-3,4-Dihydroxybutan-2-one 4-phosphate + Formate (R07281, EC 4.1.99.12). Catalysed by 3,4-dihydroxy 2-butanone 4-phosphate synthase / GTP cyclohydrolase II: ribBA.
* 2-C-Methyl-D-erythritol 2,4-cyclodiphosphate <=> 1-Hydroxy-2-methyl-2-butenyl 4-diphosphate. 2-C-Methyl-D-erythritol 2,4-cyclodiphosphate + 2 Reduced ferredoxin <=> 1-Hydroxy-2-methyl-2-butenyl 4-diphosphate + H2O + 2 Oxidized ferredoxin (R08689, EC 1.17.7.1). Catalysed by (E)-4-hydroxy-3-methylbut-2-enyl-diphosphate synthase: ispG (WDB71_11840).
* 2-C-Methyl-D-erythritol 2,4-cyclodiphosphate <=> 1-Hydroxy-2-methyl-2-butenyl 4-diphosphate. 1-Hydroxy-2-methyl-2-butenyl 4-diphosphate + H2O + Oxidized flavodoxin <=> 2-C-Methyl-D-erythritol 2,4-cyclodiphosphate + Reduced flavodoxin (R10859, EC 1.17.7.3). Catalysed by (E)-4-hydroxy-3-methylbut-2-enyl-diphosphate synthase: ispG.
* Anthraniloyl-CoA <=> 2-Methylquinolin-4-ol. Anthraniloyl-CoA + 2 Malonyl-CoA <=> 2-Methylquinolin-4-ol + 3 CO2 + 3 CoA (R12049, EC 2.3.1.-). Catalysed by acyl carrier protein: acpP (WDB71_07660).
* L-Methionine <=> S-Adenosyl-L-methionine. Orthophosphate + Diphosphate + S-Adenosyl-L-methionine <=> ATP + L-Methionine + H2O (R00177, EC 2.5.1.6). Catalysed by S-adenosylmethionine synthetase: metK (WDB71_02195).
* L-Aspartate <=> 4-Phospho-L-aspartate. ATP + L-Aspartate <=> ADP + 4-Phospho-L-aspartate (R00480, EC 2.7.2.4). Catalysed by bifunctional aspartokinase / homoserine dehydrogenase 1: thrA (WDB71_08055).
* (2S,4S)-4-Hydroxy-2,3,4,5-tetrahydrodipicolinate <=> 2,3,4,5-Tetrahydrodipicolinate. 2,3,4,5-Tetrahydrodipicolinate + NAD+ + H2O <=> (2S,4S)-4-Hydroxy-2,3,4,5-tetrahydrodipicolinate + NADH + H+ (R04198, EC 1.17.1.8). Catalysed by 4-hydroxy-tetrahydrodipicolinate reductase: dapB (WDB71_03985).
* (2S,4S)-4-Hydroxy-2,3,4,5-tetrahydrodipicolinate <=> 2,3,4,5-Tetrahydrodipicolinate. 2,3,4,5-Tetrahydrodipicolinate + NADP+ + H2O <=> (2S,4S)-4-Hydroxy-2,3,4,5-tetrahydrodipicolinate + NADPH + H+ (R04199, EC 1.17.1.8). Catalysed by 4-hydroxy-tetrahydrodipicolinate reductase: dapB.
* 2-Dehydro-3-deoxy-D-arabino-heptonate 7-phosphate <=> 3-Dehydroquinate. 2-Dehydro-3-deoxy-D-arabino-heptonate 7-phosphate <=> 3-Dehydroquinate + Orthophosphate (R03083, EC 4.2.3.4). Catalysed by 3-dehydroquinate synthase: aroB (WDB71_14110).
* Citrate <=> cis-Aconitate. Citrate <=> cis-Aconitate + H2O (R01325, EC 4.2.1.3). Catalysed by aconitate hydratase 2 / 2-methylisocitrate dehydratase: acnB (WDB71_01865).
* cis-Aconitate <=> Isocitrate. Isocitrate <=> cis-Aconitate + H2O (R01900, EC 4.2.1.3). Catalysed by aconitate hydratase 2 / 2-methylisocitrate dehydratase: acnB.
* Ammonia <=> L-Glutamine. ATP + L-Glutamate + Ammonia <=> ADP + Orthophosphate + L-Glutamine (R00253, EC 6.3.1.2). Catalysed by glutamine synthetase: glnA (WDB71_14600).
* L-Glutamine <=> Carbamoyl phosphate. 2 ATP + L-Glutamine + HCO3- + H2O <=> 2 ADP + Orthophosphate + L-Glutamate + Carbamoyl phosphate (R00575, EC 6.3.5.5). Catalysed by carbamoyl-phosphate synthase large subunit: carB (WDB71_04025); carbamoyl-phosphate synthase small subunit: carA (WDB71_04020).
* L-Aspartate 4-semialdehyde <=> L-Homoserine. L-Homoserine + NAD+ <=> L-Aspartate 4-semialdehyde + NADH + H+ (R01773, EC 1.1.1.3). Catalysed by bifunctional aspartokinase / homoserine dehydrogenase 1: thrA.
* L-Aspartate 4-semialdehyde <=> L-Homoserine. L-Homoserine + NADP+ <=> L-Aspartate 4-semialdehyde + NADPH + H+ (R01775, EC 1.1.1.3). Catalysed by bifunctional aspartokinase / homoserine dehydrogenase 1: thrA.
* Acetyl-CoA <=> Malonyl-CoA. ATP + Acetyl-CoA + HCO3- <=> ADP + Orthophosphate + Malonyl-CoA (R00742, EC 6.4.1.2). Catalysed by acetyl-CoA carboxylase, biotin carboxylase subunit: accC (WDB71_13570).
* Acetate <=> Acetyl-CoA. ATP + Acetate + CoA <=> AMP + Diphosphate + Acetyl-CoA (R00235, EC 6.2.1.1). Catalysed by acetyl-CoA synthetase: acs (WDB71_08035).
* Propanoyl-CoA + Acetyl-CoA <=> 2-Methylacetoacetyl-CoA. Propanoyl-CoA + Acetyl-CoA <=> CoA + 2-Methylacetoacetyl-CoA (R00927, EC 2.3.1.16). Catalysed by acetyl-CoA acyltransferase: fadA.
* Pyruvate <=> Phosphoenolpyruvate. ATP + Pyruvate <=> ADP + Phosphoenolpyruvate (R00200, EC 2.7.1.40). Catalysed by pyruvate kinase: pyk (WDB71_08555).
* Pyruvate <=> Acetyl-CoA. Pyruvate + CoA + NAD+ <=> Acetyl-CoA + CO2 + NADH + H+ (R00209, EC 1.2.1.104). Catalysed by dihydrolipoyl dehydrogenase: lpdA.
* 2-Oxoglutarate <=> Succinyl-CoA. 2-Oxoglutarate + CoA + NAD+ <=> Succinyl-CoA + CO2 + NADH + H+ (R08549, EC 1.2.1.105). Catalysed by dihydrolipoyl dehydrogenase: lpdA.
* Uroporphyrinogen I <=> Coproporphyrinogen I. Uroporphyrinogen I <=> Coproporphyrinogen I + 4 CO2 (R04972, EC 4.1.1.37). Catalysed by uroporphyrinogen decarboxylase: hemE.
* L-Serine <=> Pyruvate. L-Serine <=> Pyruvate + Ammonia (R00220, EC 4.3.1.19). Catalysed by threonine dehydratase: ilvA (WDB71_08280).
* Ammonia <=> L-Glutamine. L-Glutamine + H2O <=> L-Glutamate + Ammonia (R00256, EC 6.3.5.5). Catalysed by carbamoyl-phosphate synthase large subunit: carB; carbamoyl-phosphate synthase small subunit: carA.
* L-Proline <=> (S)-1-Pyrroline-5-carboxylate. L-Proline + Quinone <=> (S)-1-Pyrroline-5-carboxylate + Hydroquinone (R01253, EC 1.5.5.2). Catalysed by RHH-type transcriptional regulator, proline utilization regulon repressor / proline dehydrogenase / delta 1-pyrroline-5-carboxylate dehydrogenase: putA (WDB71_12380).
* ADP <=> ATP. ATP + NDP <=> ADP + Nucleoside triphosphate (R00331, EC 2.7.4.6). Catalysed by nucleoside-diphosphate kinase: ndk (WDB71_11860).
* D-Ribose 5-phosphate <=> D-Ribulose 5-phosphate (R01056, EC 5.3.1.6). Catalysed by ribose 5-phosphate isomerase A: rpiA (WDB71_02265).
* 2-Oxoadipate <=> Glutaryl-CoA. 2-Oxoadipate + CoA + NAD+ <=> Glutaryl-CoA + CO2 + NADH + H+ (R01933, EC 1.2.1.-). Catalysed by dihydrolipoyl dehydrogenase: lpdA.
* D-Glucose 1-phosphate <=> alpha-D-Glucose 6-phosphate (R00959, EC 5.4.2.2). Catalysed by phosphoglucomutase: pgm (WDB71_08405).
* D-Glucose 1-phosphate <=> D-Glucose 6-phosphate (R08639, EC 5.4.2.2). Catalysed by phosphoglucomutase: pgm.
* Succinate <=> Succinyl-CoA. ATP + Succinate + CoA <=> ADP + Orthophosphate + Succinyl-CoA (R00405, EC 6.2.1.5). Catalysed by succinyl-CoA synthetase alpha subunit: sucD (WDB71_07330); succinyl-CoA synthetase beta subunit: sucC (WDB71_07325).
* L-Threonine <=> 2-Oxobutanoate. L-Threonine <=> 2-Oxobutanoate + Ammonia (R00996, EC 4.3.1.19). Catalysed by threonine dehydratase: ilvA.
* Xanthosine 5'-phosphate <=> Xanthine. Xanthosine 5'-phosphate + Diphosphate <=> Xanthine + 5-Phospho-alpha-D-ribose 1-diphosphate (R02142, EC 2.4.2.8). Catalysed by hypoxanthine phosphoribosyltransferase: hpt (WDB71_12910).
* 5'-Phosphoribosyl-N-formylglycinamide <=> 2-(Formamido)-N1-(5'-phosphoribosyl)acetamidine. ATP + 5'-Phosphoribosyl-N-formylglycinamide + L-Glutamine + H2O <=> ADP + Orthophosphate + 2-(Formamido)-N1-(5'-phosphoribosyl)acetamidine + L-Glutamate (R04463, EC 6.3.5.3). Catalysed by phosphoribosylformylglycinamidine synthase: purL (WDB71_11695).
* 2-(Formamido)-N1-(5'-phosphoribosyl)acetamidine <=> Aminoimidazole ribotide. ATP + 2-(Formamido)-N1-(5'-phosphoribosyl)acetamidine <=> ADP + Orthophosphate + Aminoimidazole ribotide (R04208, EC 6.3.3.1). Catalysed by phosphoribosylformylglycinamidine cyclo-ligase: purM (WDB71_10760).
* Enzyme N6-(dihydrolipoyl)lysine + NAD+ <=> Enzyme N6-(lipoyl)lysine + NADH + H+ (R07618, EC 1.8.1.4). Catalysed by dihydrolipoyl dehydrogenase: lpdA.

The pathway described above: Biosynthesis of secondary metabolites - Aegicerorhabdus qinzhovensis
KEGG pathway aqn01110
Class: Pathway map
